One subsystem of AGORA2 Streptococcus pneumoniae CDC3059 06, a genome-scale metabolic model of Streptococcus pneumoniae CDC3059 06, version 2.01: 4 reactions and 6 genes.

- Water + O-Phospho-4-hydroxy-L-threonine => 4-Hydroxy-L-threonine + hydrogenphosphate in the cytosol. 4-Hydroxy-L-threonine synthase (EC 4.2.3.1), encoded by SP305906_RS13130.
- D-Erythrose 4-phosphate + Water + Nicotinamide adenine dinucleotide <=> 4-Phospho-D-erythronate + 2 proton + Nicotinamide adenine dinucleotide - reduced in the cytosol. Erythrose 4-phosphate dehydrogenase (EC 1.2.1.72), encoded by 453365.4.2061.peg.
- Glyceraldehyde 3-phosphate + L-glutamine + D-ribulose 5-phosphate(2-) => L-glutamate + 3 Water + proton + hydrogenphosphate + Pyridoxal 5-phosphate in the cytosol. Pyridoxine biosynthesis glutamine amidotransferase (EC 2.4.2.-), encoded by SP305906_RS07560 or SP305906_RS07565.
- ATP + Pyridoxal => ADP + proton + Pyridoxal 5-phosphate in the cytosol. Pyridoxal Kinase (EC 2.7.1.35), encoded by 453365.4.888_12.peg or 453365.4.895_12.peg.

Genes: SP305906_RS13130, 453365.4.2061.peg, SP305906_RS07560, SP305906_RS07565, 453365.4.888_12.peg, 453365.4.895_12.peg

Subsystem: Vitamin B6 metabolism